One subsystem of EMBL GEMs Lactobacillus mucosae LM1, a genome-scale metabolic model of Lactobacillus mucosae LM1: 4 reactions.
The model file names no subsystems; reactions are grouped by the subsystem or pathway that their identifiers have in BiGG, VMH, KEGG or MetaCyc, so a group may be only a fragment of its pathway.

- Undecaprenyl phosphate + UDPgalactose -> UMP + Undecaprenyl-diphosphate-galactose in the cytosol. Galactosyltransferase LPS O antigen biosynthesis, no gene assigned.
- DTDP-L-rhamnose + Undecaprenyl-diphosphate-galactose -> DTDP + H+ + Undecaprenyl-diphosphate-galactose-rhamnose in the cytosol. Rhamnosyl transferase LPS O antigen biosynthesis, no gene assigned.
- GDP-D-mannose + Undecaprenyl-diphosphate-galactose-rhamnose -> GDP + H+ + Undecaprenyl-diphosphate-galactose-rhamnose-mannose in the cytosol. Mannosyl transferase LPS O antigen biosynthesis, no gene assigned.
- Undecaprenyl-diphosphate-galactose-rhamnose-mannose + CDP-abequose -> CDP + H+ + Undecaprenyl diphosphate galactose-rhamnose-mannose-abequose in the cytosol. Abequosyl transferase LPS O antigen biosynthesis, no gene assigned.

Subsystem: Lipopolysaccharide Biosynthesis / Recycling